One subsystem of bin_084 (David-Lee86/min-com-choc), a genome-scale metabolic model of an organism or community that the file does not name: 10 reactions and 1 gene.

1. IscS
   L-cysteine + an [L-cysteine desulfurase] -> L-alanine + an S-sulfanyl-[L-cysteine desulfurase]  (cytosol)
   Genes: bin_084_contig3_531527_532741_-

2. RXN-14381
   an S-sulfanyl-[L-cysteine desulfurase] + a [disordered-form [Fe-S] cluster scaffold protein] -> an S-sulfanyl-[cysteine desulfurase]-[disordered-form scaffold protein] complex  (cytosol)

3. RXN-14384
   an S-sulfanyl-[cysteine desulfurase]-[disordered-form scaffold protein] complex -> a [cysteine desulfurase]-S-sulfanyl-[disordered-form scaffold protein] complex  (cytosol)

4. RXN-14385
   L-cysteine + a [cysteine desulfurase]-S-sulfanyl-[disordered-form scaffold protein] complex -> L-alanine + an S-sulfanyl-[cysteine desulfurase]-S-sulfanyl-[disordered-form scaffold protein] complex  (cytosol)
   Genes: bin_084_contig3_531527_532741_-

5. RXN-14386
   an S-sulfanyl-[cysteine desulfurase]-S-sulfanyl-[disordered-form scaffold protein] complex -> a [cysteine desulfurase]-(S-sulfanyl)2-[disordered-form scaffold protein] complex  (cytosol)

6. RXN-14387
   a [cysteine desulfurase]-(S-sulfanyl)2-[disordered-form scaffold protein] complex + 2 Fe3+ -> a [cysteine desulfurase]-[scaffold protein-(2Fe-2S)] complex  (cytosol)

7. RXN-14388
   a [cysteine desulfurase]-[scaffold protein-(2Fe-2S)] complex + an [Fe-S cluster biosynthesis co-chaperone] -> a [co-chaperone]-[scaffold protein-(2Fe-2S)] complex + an [L-cysteine desulfurase]  (cytosol)

8. RXN-14389
   a [co-chaperone]-[scaffold protein-(2Fe-2S)] complex + an [Fe-S cluster biosynthesis chaperone]-ATP -> a [chaperone-ATP]-[co-chaperone]-[scaffold protein-(2Fe-2S)] complex  (cytosol)

9. RXN-14390
   a [chaperone-ATP]-[co-chaperone]-[scaffold protein-(2Fe-2S)] complex + an apo-iron-sulfur protein -> a [chaperone-ADP]-[disordered-form scaffold protein] complex + an [Fe-S cluster biosynthesis co-chaperone] + an [2Fe-2S] cluster protein + phosphate  (cytosol)

10. RXN-14391
   a [chaperone-ADP]-[disordered-form scaffold protein] complex + ATP -> an [Fe-S cluster biosynthesis chaperone]-ATP + a [disordered-form [Fe-S] cluster scaffold protein] + ADP  (cytosol)

Subsystem: [2Fe-2S] iron-sulfur cluster biosynthesis